Fatty acid synthesis in Pseudomonas stutzeri T13
Subsystem of AGORA2 Pseudomonas stutzeri T13, a genome-scale metabolic model of Pseudomonas stutzeri T13, version 2.01. It holds 126 reactions and 22 genes.
Reactions are grouped by the subsystem they have in other AGORA2 strains.

1. 2-methylpropionyl-ACPmalonyl-[acyl-carrier-protein] C-acyltransferase (decarboxylating), EC 2.3.1.41
   2-methylpropionyl-ACP,isobutyryl-ACP + proton + Malonyl-[acyl-carrier protein] => 4-methyl-3-oxo-pentanoyl-ACP + acyl carrier protein + Carbon dioxide  (cytoplasm)
   Genes: B319_RS0112550 and B319_RS0105425

2. 4-methyl-3-oxo-pentanoyl-ACPNADP+ oxidoreductase, EC 1.1.1.100
   4-methyl-3-oxo-pentanoyl-ACP + proton + Nicotinamide adenine dinucleotide phosphate - reduced <=> 4-methyl-3-hydroxy-pentanoyl-ACP + Nicotinamide adenine dinucleotide phosphate  (cytoplasm)
   Genes: B319_RS0108445 or B319_RS0102320 or B319_RS0115565 or B319_RS0109395 or B319_RS0105415 or B319_RS0122390 or B319_RS0106425

3. 3-methylbutanoyl-ACPmalonyl-[acyl-carrier-protein] C-acyltransferase (decarboxylating), EC 2.3.1.41
   3-methylbutanoyl-ACP,isovaleryl-ACP + proton + Malonyl-[acyl-carrier protein] => 5-methyl-3-oxo-hexanoyl-ACP + acyl carrier protein + Carbon dioxide  (cytoplasm)
   Genes: B319_RS0105425 and B319_RS0112550

4. 5-methyl-3-oxo-hexanoyl-ACPNADP+ oxidoreductase, EC 1.1.1.100
   5-methyl-3-oxo-hexanoyl-ACP + proton + Nicotinamide adenine dinucleotide phosphate - reduced <=> 5-methyl-3-hydroxy-hexanoyl-ACP + Nicotinamide adenine dinucleotide phosphate  (cytoplasm)
   Genes: B319_RS0108445 or B319_RS0115565 or B319_RS0109395 or B319_RS0106425 or B319_RS0122390 or B319_RS0105415 or B319_RS0102320

5. 5-methyl-3-hydroxy-hexanoyl-ACP hydro-lyase, EC 4.2.1.59
   5-methyl-3-hydroxy-hexanoyl-ACP => 5-methyl-trans-hex-2-enoyl-ACP + Water  (cytoplasm)

6. 5-methyl-trans-hex-2-enoyl-ACPNAD+ oxidoreductase (A-specific), EC 1.3.1.9
   5-methyl-trans-hex-2-enoyl-ACP + proton + Nicotinamide adenine dinucleotide - reduced => 5-methyl-hexanoyl-ACP + Nicotinamide adenine dinucleotide  (cytoplasm)
   Genes: B319_RS0106010

7. 5-methyl-hexanoyl-ACPmalonyl-[acyl-carrier-protein] C-acyltransferase (decarboxylating), EC 2.3.1.41
   5-methyl-hexanoyl-ACP + proton + Malonyl-[acyl-carrier protein] => 7-methyl-3-oxo-octanoyl-ACP + acyl carrier protein + Carbon dioxide  (cytoplasm)
   Genes: B319_RS0105425 and B319_RS0112550

8. 7-methyl-3-oxo-octanoyl-ACPNADP+ oxidoreductase, EC 1.1.1.100
   7-methyl-3-oxo-octanoyl-ACP + proton + Nicotinamide adenine dinucleotide phosphate - reduced <=> 7-methyl-3-hydroxy-octanoyl-ACP + Nicotinamide adenine dinucleotide phosphate  (cytoplasm)
   Genes: B319_RS0122390 or B319_RS0106425 or B319_RS0105415 or B319_RS0109395 or B319_RS0115565 or B319_RS0102320 or B319_RS0108445

9. 7-methyl-3-hydroxy-octanoyl-ACP hydro-lyase, EC 4.2.1.59
   7-methyl-3-hydroxy-octanoyl-ACP => 7-methyl-trans-oct-2-enoyl-ACP + Water  (cytoplasm)

10. 7-methyl-trans-oct-2-enoyl-ACPNAD+ oxidoreductase (A-specific), EC 1.3.1.9
   7-methyl-trans-oct-2-enoyl-ACP + proton + Nicotinamide adenine dinucleotide - reduced => 7-methyl-octanoyl-ACP + Nicotinamide adenine dinucleotide  (cytoplasm)
   Genes: B319_RS0106010

11. 7-methyl-octanoyl-ACPmalonyl-[acyl-carrier-protein] C-acyltransferase (decarboxylating), EC 2.3.1.41
   7-methyl-octanoyl-ACP + proton + Malonyl-[acyl-carrier protein] => 9-methyl-3-oxo-decanoyl-ACP + acyl carrier protein + Carbon dioxide  (cytoplasm)
   Genes: B319_RS0105425 and B319_RS0112550

12. 9-methyl-3-oxo-decanoyl-ACPNADP+ oxidoreductase, EC 1.1.1.100
   9-methyl-3-oxo-decanoyl-ACP + proton + Nicotinamide adenine dinucleotide phosphate - reduced <=> 9-methyl-3-hydroxy-decanoyl-ACP + Nicotinamide adenine dinucleotide phosphate  (cytoplasm)
   Genes: B319_RS0108445 or B319_RS0102320 or B319_RS0122390 or B319_RS0105415 or B319_RS0106425 or B319_RS0115565 or B319_RS0109395

13. 9-methyl-3-hydroxy-decanoyl-ACP hydro-lyase, EC 4.2.1.59
   9-methyl-3-hydroxy-decanoyl-ACP => 9-methyl-trans-dec-2-enoyl-ACP + Water  (cytoplasm)

14. 9-methyl-trans-dec-2-enoyl-ACPNAD+ oxidoreductase (A-specific), EC 1.3.1.9
   9-methyl-trans-dec-2-enoyl-ACP + proton + Nicotinamide adenine dinucleotide - reduced => 9-methyl-decanoyl-ACP + Nicotinamide adenine dinucleotide  (cytoplasm)
   Genes: B319_RS0106010

15. 9-methyl-decanoyl-ACPmalonyl-[acyl-carrier-protein] C-acyltransferase (decarboxylating), EC 2.3.1.41
   9-methyl-decanoyl-ACP + proton + Malonyl-[acyl-carrier protein] => 11-methyl-3-oxo-dodecanoyl-ACP + acyl carrier protein + Carbon dioxide  (cytoplasm)
   Genes: B319_RS0112550 and B319_RS0105425

16. 11-methyl-3-oxo-dodecanoyl-ACPNADP+ oxidoreductase, EC 1.1.1.100
   11-methyl-3-oxo-dodecanoyl-ACP + proton + Nicotinamide adenine dinucleotide phosphate - reduced <=> 11-methyl-3-hydroxy-dodecanoyl-ACP + Nicotinamide adenine dinucleotide phosphate  (cytoplasm)
   Genes: B319_RS0122390 or B319_RS0105415 or B319_RS0106425 or B319_RS0109395 or B319_RS0115565 or B319_RS0102320 or B319_RS0108445

17. 11-methyl-3-hydroxy-dodecanoyl-ACP hydro-lyase, EC 4.2.1.59
   11-methyl-3-hydroxy-dodecanoyl-ACP => 11-methyl-trans-dodec-2-enoyl-ACP + Water  (cytoplasm)

18. 11-methyl-trans-dodec-2-enoyl-ACPNAD+ oxidoreductase (A-specific), EC 1.3.1.9
   11-methyl-trans-dodec-2-enoyl-ACP + proton + Nicotinamide adenine dinucleotide - reduced => 11-methyl-dodecanoyl-ACP + Nicotinamide adenine dinucleotide  (cytoplasm)
   Genes: B319_RS0106010

19. 11-methyl-dodecanoyl-ACPmalonyl-[acyl-carrier-protein] C-acyltransferase (decarboxylating), EC 2.3.1.41
   11-methyl-dodecanoyl-ACP + proton + Malonyl-[acyl-carrier protein] => 13-methyl-3-oxo-tetra-decanoyl-ACP + acyl carrier protein + Carbon dioxide  (cytoplasm)
   Genes: B319_RS0105425 and B319_RS0112550

20. 13-methyl-3-oxo-tetra-decanoyl-ACPNADP+ oxidoreductase, EC 1.1.1.100
   13-methyl-3-oxo-tetra-decanoyl-ACP + proton + Nicotinamide adenine dinucleotide phosphate - reduced <=> 13-methyl-3-hydroxy-tetra-decanoyl-ACP + Nicotinamide adenine dinucleotide phosphate  (cytoplasm)
   Genes: B319_RS0105415 or B319_RS0122390 or B319_RS0106425 or B319_RS0109395 or B319_RS0115565 or B319_RS0102320 or B319_RS0108445

21. 13-methyl-3-hydroxy-tetra-decanoyl-ACP hydro-lyase, EC 4.2.1.59
   13-methyl-3-hydroxy-tetra-decanoyl-ACP => 13-methyl-trans-tetra-dec-2-enoyl-ACP + Water  (cytoplasm)

22. 13-methyl-trans-tetra-dec-2-enoyl-ACPNAD+ oxidoreductase (A-specific), EC 1.3.1.9
   13-methyl-trans-tetra-dec-2-enoyl-ACP + proton + Nicotinamide adenine dinucleotide - reduced => 13-methyl-tetra-decanoyl-ACP + Nicotinamide adenine dinucleotide  (cytoplasm)
   Genes: B319_RS0106010

23. 13-methyl-tetra-decanoyl-ACPmalonyl-[acyl-carrier-protein] C-acyltransferase (decarboxylating), EC 2.3.1.41
   13-methyl-tetra-decanoyl-ACP + proton + Malonyl-[acyl-carrier protein] => 15-methyl-3-oxo-hexa-decanoyl-ACP + acyl carrier protein + Carbon dioxide  (cytoplasm)
   Genes: B319_RS0105425 and B319_RS0112550

24. 15-methyl-3-oxo-hexa-decanoyl-ACPNADP+ oxidoreductase, EC 1.1.1.100
   15-methyl-3-oxo-hexa-decanoyl-ACP + proton + Nicotinamide adenine dinucleotide phosphate - reduced <=> 15-methyl-3-hydroxy-hexa-decanoyl-ACP + Nicotinamide adenine dinucleotide phosphate  (cytoplasm)
   Genes: B319_RS0108445 or B319_RS0102320 or B319_RS0109395 or B319_RS0115565 or B319_RS0105415 or B319_RS0122390 or B319_RS0106425

25. 15-methyl-3-hydroxy-hexa-decanoyl-ACP hydro-lyase, EC 4.2.1.59
   15-methyl-3-hydroxy-hexa-decanoyl-ACP => 15-methyl-trans-hexa-dec-2-enoyl-ACP + Water  (cytoplasm)

26. 15-methyl-trans-hexa-dec-2-enoyl-ACPNAD+ oxidoreductase (A-specific), EC 1.3.1.9
   15-methyl-trans-hexa-dec-2-enoyl-ACP + proton + Nicotinamide adenine dinucleotide - reduced => 15-methyl-hexa-decanoyl-ACP + Nicotinamide adenine dinucleotide  (cytoplasm)
   Genes: B319_RS0106010

27. 4-methyl-3-oxo-hexanoyl-ACPmalonyl-[acyl-carrier-protein] C-acyltransferase (decarboxylating), EC 2.3.1.41
   2-methylbutanoyl-ACP,2-methylbutyryl-ACP + proton + Malonyl-[acyl-carrier protein] => 4-methyl-3-oxo-hexanoyl-ACP + acyl carrier protein + Carbon dioxide  (cytoplasm)
   Genes: B319_RS0112550 and B319_RS0105425

28. 4-methyl-3-oxo-hexanoyl-ACPNADP+ oxidoreductase, EC 1.1.1.100
   4-methyl-3-oxo-hexanoyl-ACP + proton + Nicotinamide adenine dinucleotide phosphate - reduced <=> 4-methyl-3-hydroxy-hexanoyl-ACP + Nicotinamide adenine dinucleotide phosphate  (cytoplasm)
   Genes: B319_RS0105415 or B319_RS0122390 or B319_RS0106425 or B319_RS0109395 or B319_RS0115565 or B319_RS0102320 or B319_RS0108445

29. 4-methyl-3-hydroxy-hexanoyl-ACP hydro-lyase, EC 4.2.1.59
   4-methyl-3-hydroxy-hexanoyl-ACP => 4-methyl-trans-hex-2-enoyl-ACP + Water  (cytoplasm)

30. 4-methyl-trans-hex-2-enoyl-ACPNAD+ oxidoreductase (A-specific), EC 1.3.1.9
   4-methyl-trans-hex-2-enoyl-ACP + proton + Nicotinamide adenine dinucleotide - reduced => 4-methyl-hexanoyl-ACP + Nicotinamide adenine dinucleotide  (cytoplasm)
   Genes: B319_RS0106010

31. 4-methyl-hexanoyl-ACPmalonyl-[acyl-carrier-protein] C-acyltransferase (decarboxylating), EC 2.3.1.41
   4-methyl-hexanoyl-ACP + proton + Malonyl-[acyl-carrier protein] => 6-methyl-3-oxo-octanoyl-ACP + acyl carrier protein + Carbon dioxide  (cytoplasm)
   Genes: B319_RS0105425 and B319_RS0112550

32. 6-methyl-3-oxo-octanoyl-ACPNADP+ oxidoreductase, EC 1.1.1.100
   6-methyl-3-oxo-octanoyl-ACP + proton + Nicotinamide adenine dinucleotide phosphate - reduced <=> 6-methyl-3-hydroxy-octanoyl-ACP + Nicotinamide adenine dinucleotide phosphate  (cytoplasm)
   Genes: B319_RS0108445 or B319_RS0122390 or B319_RS0106425 or B319_RS0105415 or B319_RS0109395 or B319_RS0115565 or B319_RS0102320

33. 6-methyl-3-hydroxy-octanoyl-ACP hydro-lyase, EC 4.2.1.59
   6-methyl-3-hydroxy-octanoyl-ACP => 6-methyl-trans-oct-2-enoyl-ACP + Water  (cytoplasm)

34. 6-methyl-trans-oct-2-enoyl-ACPNAD+ oxidoreductase (A-specific), EC 1.3.1.9
   6-methyl-trans-oct-2-enoyl-ACP + proton + Nicotinamide adenine dinucleotide - reduced => 6-methyl-octanoyl-ACP + Nicotinamide adenine dinucleotide  (cytoplasm)
   Genes: B319_RS0106010

35. 6-methyl-octanoyl-ACPmalonyl-[acyl-carrier-protein] C-acyltransferase (decarboxylating), EC 2.3.1.41
   6-methyl-octanoyl-ACP + proton + Malonyl-[acyl-carrier protein] => 8-methyl-3-oxo-decanoyl-ACP + acyl carrier protein + Carbon dioxide  (cytoplasm)
   Genes: B319_RS0105425 and B319_RS0112550

36. 8-methyl-3-oxo-decanoyl-ACPNADP+ oxidoreductase, EC 1.1.1.100
   8-methyl-3-oxo-decanoyl-ACP + proton + Nicotinamide adenine dinucleotide phosphate - reduced <=> 8-methyl-3-hydroxy-decanoyl-ACP + Nicotinamide adenine dinucleotide phosphate  (cytoplasm)
   Genes: B319_RS0102320 or B319_RS0122390 or B319_RS0106425 or B319_RS0105415 or B319_RS0109395 or B319_RS0115565 or B319_RS0108445

37. 8-methyl-3-hydroxy-decanoyl-ACP hydro-lyase, EC 4.2.1.59
   8-methyl-3-hydroxy-decanoyl-ACP => 8-methyl-trans-dec-2-enoyl-ACP + Water  (cytoplasm)

38. 8-methyl-trans-dec-2-enoyl-ACPNAD+ oxidoreductase (A-specific), EC 1.3.1.9
   8-methyl-trans-dec-2-enoyl-ACP + proton + Nicotinamide adenine dinucleotide - reduced => 8-methyl-decanoyl-ACP + Nicotinamide adenine dinucleotide  (cytoplasm)
   Genes: B319_RS0106010

39. 8-methyl-decanoyl-ACPmalonyl-[acyl-carrier-protein] C-acyltransferase (decarboxylating), EC 2.3.1.41
   8-methyl-decanoyl-ACP + proton + Malonyl-[acyl-carrier protein] => 10-methyl-3-oxo-dodecanoyl-ACP + acyl carrier protein + Carbon dioxide  (cytoplasm)
   Genes: B319_RS0112550 and B319_RS0105425

40. 10-methyl-3-oxo-dodecanoyl-ACPNADP+ oxidoreductase, EC 1.1.1.100
   10-methyl-3-oxo-dodecanoyl-ACP + proton + Nicotinamide adenine dinucleotide phosphate - reduced <=> 10-methyl-3-hydroxy-dodecanoyl-ACP + Nicotinamide adenine dinucleotide phosphate  (cytoplasm)
   Genes: B319_RS0102320 or B319_RS0109395 or B319_RS0115565 or B319_RS0122390 or B319_RS0106425 or B319_RS0105415 or B319_RS0108445

41. 10-methyl-3-hydroxy-dodecanoyl-ACP hydro-lyase, EC 4.2.1.59
   10-methyl-3-hydroxy-dodecanoyl-ACP => 10-methyl-trans-dodec-2-enoyl-ACP + Water  (cytoplasm)

42. 10-methyl-trans-dodec-2-enoyl-ACPNAD+ oxidoreductase (A-specific), EC 1.3.1.9
   10-methyl-trans-dodec-2-enoyl-ACP + proton + Nicotinamide adenine dinucleotide - reduced => 10-methyl-dodecanoyl-ACP + Nicotinamide adenine dinucleotide  (cytoplasm)
   Genes: B319_RS0106010

43. 10-methyl-dodecanoyl-ACPmalonyl-[acyl-carrier-protein] C-acyltransferase (decarboxylating), EC 2.3.1.41
   10-methyl-dodecanoyl-ACP + proton + Malonyl-[acyl-carrier protein] => 12-methyl-3-oxo-tetra-decanoyl-ACP + acyl carrier protein + Carbon dioxide  (cytoplasm)
   Genes: B319_RS0112550 and B319_RS0105425

44. 12-methyl-3-oxo-tetra-decanoyl-ACPNADP+ oxidoreductase, EC 1.1.1.100
   12-methyl-3-oxo-tetra-decanoyl-ACP + proton + Nicotinamide adenine dinucleotide phosphate - reduced <=> 12-methyl-3-hydroxy-tetra-decanoyl-ACP + Nicotinamide adenine dinucleotide phosphate  (cytoplasm)
   Genes: B319_RS0108445 or B319_RS0115565 or B319_RS0109395 or B319_RS0105415 or B319_RS0122390 or B319_RS0106425 or B319_RS0102320

45. 12-methyl-3-hydroxy-tetra-decanoyl-ACP hydro-lyase, EC 4.2.1.59
   12-methyl-3-hydroxy-tetra-decanoyl-ACP => 12-methyl-trans-tetra-dec-2-enoyl-ACP + Water  (cytoplasm)

46. 12-methyl-trans-tetra-dec-2-enoyl-ACPNAD+ oxidoreductase (A-specific), EC 1.3.1.9
   12-methyl-trans-tetra-dec-2-enoyl-ACP + proton + Nicotinamide adenine dinucleotide - reduced => 12-methyl-tetra-decanoyl-ACP + Nicotinamide adenine dinucleotide  (cytoplasm)
   Genes: B319_RS0106010

47. 12-methyl-tetra-decanoyl-ACPmalonyl-[acyl-carrier-protein] C-acyltransferase (decarboxylating), EC 2.3.1.41
   12-methyl-tetra-decanoyl-ACP + proton + Malonyl-[acyl-carrier protein] => 14-methyl-3-oxo-hexa-decanoyl-ACP + acyl carrier protein + Carbon dioxide  (cytoplasm)
   Genes: B319_RS0105425 and B319_RS0112550

48. 14-methyl-3-oxo-hexa-decanoyl-ACPNADP+ oxidoreductase, EC 1.1.1.100
   14-methyl-3-oxo-hexa-decanoyl-ACP + proton + Nicotinamide adenine dinucleotide phosphate - reduced <=> 14-methyl-3-hydroxy-hexa-decanoyl-ACP + Nicotinamide adenine dinucleotide phosphate  (cytoplasm)
   Genes: B319_RS0102320 or B319_RS0115565 or B319_RS0109395 or B319_RS0105415 or B319_RS0122390 or B319_RS0106425 or B319_RS0108445

49. 14-methyl-3-hydroxy-hexa-decanoyl-ACP hydro-lyase, EC 4.2.1.59
   14-methyl-3-hydroxy-hexa-decanoyl-ACP => 14-methyl-trans-hexa-dec-2-enoyl-ACP + Water  (cytoplasm)

50. 14-methyl-trans-hexa-dec-2-enoyl-ACPNAD+ oxidoreductase (A-specific), EC 1.3.1.9
   14-methyl-trans-hexa-dec-2-enoyl-ACP + proton + Nicotinamide adenine dinucleotide - reduced => 14-methyl-hexa-decanoyl-ACP + Nicotinamide adenine dinucleotide  (cytoplasm)
   Genes: B319_RS0106010

51. 10-methyl-trans-undec-2-enoyl-ACPNAD+ oxidoreductase (A-specific), EC 1.3.1.9
   10-methyl-trans-undec-2-enoyl-ACP + proton + Nicotinamide adenine dinucleotide - reduced => 10-methyl-undecanoyl-ACP + Nicotinamide adenine dinucleotide  (cytoplasm)
   Genes: B319_RS0106010

52. 10-methyl-undecanoyl-ACPmalonyl-[acyl-carrier-protein] C-acyltransferase (decarboxylating), EC 2.3.1.41
   10-methyl-undecanoyl-ACP + proton + Malonyl-[acyl-carrier protein] => 12-methyl-3-oxo-tridecanoyl-ACP + acyl carrier protein + Carbon dioxide  (cytoplasm)
   Genes: B319_RS0105425 and B319_RS0112550

53. 12-methyl-3-oxo-tridecanoyl-ACPNADP+ oxidoreductase, EC 1.1.1.100
   12-methyl-3-oxo-tridecanoyl-ACP + proton + Nicotinamide adenine dinucleotide phosphate - reduced <=> 12-methyl-3-hydroxy-tridecanoyl-ACP + Nicotinamide adenine dinucleotide phosphate  (cytoplasm)
   Genes: B319_RS0105415 or B319_RS0122390 or B319_RS0106425 or B319_RS0115565 or B319_RS0109395 or B319_RS0102320 or B319_RS0108445

54. 12-methyl-trans-tridec-2-enoyl-ACPNAD+ oxidoreductase (A-specific), EC 1.3.1.9
   12-methyl-trans-tridec-2-enoyl-ACP + proton + Nicotinamide adenine dinucleotide - reduced => 12-methyl-tridecanoyl-ACP + Nicotinamide adenine dinucleotide  (cytoplasm)
   Genes: B319_RS0106010

55. 12-methyl-tridecanoyl-ACPmalonyl-[acyl-carrier-protein] C-acyltransferase (decarboxylating), EC 2.3.1.41
   12-methyl-tridecanoyl-ACP + proton + Malonyl-[acyl-carrier protein] => 14-methyl-3-oxo-pentadecanoyl-ACP + acyl carrier protein + Carbon dioxide  (cytoplasm)
   Genes: B319_RS0112550 and B319_RS0105425

56. 14-methyl-3-oxo-pentadecanoyl-ACPNADP+ oxidoreductase, EC 1.1.1.100
   14-methyl-3-oxo-pentadecanoyl-ACP + proton + Nicotinamide adenine dinucleotide phosphate - reduced <=> 14-methyl-3-hydroxy-pentadecanoyl-ACP + Nicotinamide adenine dinucleotide phosphate  (cytoplasm)
   Genes: B319_RS0109395 or B319_RS0115565 or B319_RS0106425 or B319_RS0122390 or B319_RS0105415 or B319_RS0102320 or B319_RS0108445

57. 14-methyl-trans-pentadec-2-enoyl-ACPNAD+ oxidoreductase (A-specific), EC 1.3.1.9
   14-methyl-trans-pentadec-2-enoyl-ACP + proton + Nicotinamide adenine dinucleotide - reduced => 14-methyl-pentadecanoyl-ACP + Nicotinamide adenine dinucleotide  (cytoplasm)
   Genes: B319_RS0106010

58. 4-methyl-trans-pent-2-enoyl-ACPNAD+ oxidoreductase (A-specific), EC 1.3.1.9
   4-methyl-trans-pent-2-enoyl-ACP + proton + Nicotinamide adenine dinucleotide - reduced => 4-methyl-pentanoyl-ACP + Nicotinamide adenine dinucleotide  (cytoplasm)
   Genes: B319_RS0106010

59. 4-methyl-pentanoyl-ACPmalonyl-[acyl-carrier-protein] C-acyltransferase (decarboxylating), EC 2.3.1.41
   4-methyl-pentanoyl-ACP + proton + Malonyl-[acyl-carrier protein] => 6-methyl-3-oxo-heptanoyl-ACP + acyl carrier protein + Carbon dioxide  (cytoplasm)
   Genes: B319_RS0112550 and B319_RS0105425

60. 6-methyl-3-oxo-heptanoyl-ACPNADP+ oxidoreductase, EC 1.1.1.100
   6-methyl-3-oxo-heptanoyl-ACP + proton + Nicotinamide adenine dinucleotide phosphate - reduced <=> 6-methyl-3-hydroxy-heptanoyl-ACP + Nicotinamide adenine dinucleotide phosphate  (cytoplasm)
   Genes: B319_RS0108445 or B319_RS0102320 or B319_RS0109395 or B319_RS0115565 or B319_RS0105415 or B319_RS0122390 or B319_RS0106425

61. 6-methyl-trans-hept-2-enoyl-ACPNAD+ oxidoreductase (A-specific), EC 1.3.1.9
   6-methyl-trans-hept-2-enoyl-ACP + proton + Nicotinamide adenine dinucleotide - reduced => 6-methyl-heptanoyl-ACP + Nicotinamide adenine dinucleotide  (cytoplasm)
   Genes: B319_RS0106010

62. 6-methyl-heptanoyl-ACPmalonyl-[acyl-carrier-protein] C-acyltransferase (decarboxylating), EC 2.3.1.41
   6-methyl-heptanoyl-ACP + proton + Malonyl-[acyl-carrier protein] => 8-methyl-3-oxo-nonanoyl-ACP + acyl carrier protein + Carbon dioxide  (cytoplasm)
   Genes: B319_RS0105425 and B319_RS0112550

63. 8-methyl-3-oxo-nonanoyl-ACPNADP+ oxidoreductase, EC 1.1.1.100
   8-methyl-3-oxo-nonanoyl-ACP + proton + Nicotinamide adenine dinucleotide phosphate - reduced <=> 8-methyl-3-hydroxy-nonanoyl-ACP + Nicotinamide adenine dinucleotide phosphate  (cytoplasm)
   Genes: B319_RS0108445 or B319_RS0102320 or B319_RS0115565 or B319_RS0109395 or B319_RS0105415 or B319_RS0122390 or B319_RS0106425

64. 8-methyl-trans-non-2-enoyl-ACPNAD+ oxidoreductase (A-specific), EC 1.3.1.9
   8-methyl-trans-non-2-enoyl-ACP + proton + Nicotinamide adenine dinucleotide - reduced => 8-methyl-nonanoyl-ACP + Nicotinamide adenine dinucleotide  (cytoplasm)
   Genes: B319_RS0106010

65. 8-methyl-nonanoyl-ACPmalonyl-[acyl-carrier-protein] C-acyltransferase (decarboxylating), EC 2.3.1.41
   8-methyl-nonanoyl-ACP + proton + Malonyl-[acyl-carrier protein] => 10-methyl-3-oxo-undecanoyl-ACP + acyl carrier protein + Carbon dioxide  (cytoplasm)
   Genes: B319_RS0105425 and B319_RS0112550

66. 10-methyl-3-oxo-undecanoyl-ACPNADP+ oxidoreductase, EC 1.1.1.100
   10-methyl-3-oxo-undecanoyl-ACP + proton + Nicotinamide adenine dinucleotide phosphate - reduced <=> 10-methyl-3-hydroxy-undecanoyl-ACP + Nicotinamide adenine dinucleotide phosphate  (cytoplasm)
   Genes: B319_RS0115565 or B319_RS0109395 or B319_RS0105415 or B319_RS0122390 or B319_RS0106425 or B319_RS0102320 or B319_RS0108445

67. 3-hydroxyacyl-CoA dehydratase (3-hydroxyisobutyryl-CoA), EC 4.2.1.17
   2-Methylprop-2-enoyl-CoA + Water => (S)-3-Hydroxyisobutyryl-CoA  (cytoplasm)
   Genes: B319_RS0118590 or B319_RS0119560 or B319_RS0104830 or B319_RS0120755

68. 2-Methylprop-2-enoyl-CoA (2-Methylbut-2-enoyl-CoA), EC 4.2.1.17
   2-methylcrotonoyl-CoA(4-) + Water <=> (2S,3S)-3-hydroxy-2-methylbutanoyl-CoA(4-)  (cytoplasm)
   Genes: B319_RS0119560 or B319_RS0104830 or B319_RS0120755 or B319_RS0118590

69. 3-hydroxyacyl-CoA dehydrogenase (2-Methylacetoacetyl-CoA), EC 1.1.1.35
   (2S,3S)-3-hydroxy-2-methylbutanoyl-CoA(4-) + Nicotinamide adenine dinucleotide <=> 2-methylacetoacetyl-CoA(4-) + proton + Nicotinamide adenine dinucleotide - reduced  (cytoplasm)
   Genes: B319_RS0118590 and (B319_RS0121665 or B319_RS0104830 or B319_RS0104580 or B319_RS0120755 or B319_RS0119560)

70. Fatty-Acid- Coenzyme A Ligase (Tetradecanoate), EC 6.2.1.3
   ATP + Coenzyme A + tetradecanoate (n-C14:0) => AMP + Diphosphate + Tetradecanoyl-CoA (n-C14:0CoA)  (cytoplasm)
   Genes: B319_RS0119595 or B319_RS0100290 or B319_RS0100285 or B319_RS0120280 or B319_RS0109940

71. C160 Fatty Acid Activation, EC 6.2.1.3
   ATP + Coenzyme A + Hexadecanoate (n-C16:0) => AMP + Palmitoyl-CoA (n-C16:0CoA) + Diphosphate  (cytoplasm)
   Genes: B319_RS0100290 or B319_RS0119595 or B319_RS0100285 or B319_RS0120280 or B319_RS0109940

72. Fatty-Acid- Coenzyme A Ligase (Hexadecenoate)
   ATP + Coenzyme A + Hexadecenoate (n-C16:1) <=> AMP + Hexadecenoyl-CoA (n-C16:1CoA) + Diphosphate  (cytoplasm)
   Genes: B319_RS0100290 or B319_RS0119595 or B319_RS0100285 or B319_RS0120280 or B319_RS0109940

73. C180 Fatty Acid Activation, EC 6.2.1.3
   ATP + Coenzyme A + octadecanoate (n-C18:0) => AMP + Diphosphate + Stearoyl-CoA (n-C18:0CoA)  (cytoplasm)
   Genes: B319_RS0100285 or B319_RS0120280 or B319_RS0109940 or B319_RS0119595 or B319_RS0100290

74. C181 Fatty Acid Activation, EC 6.2.1.3
   ATP + Coenzyme A + octadecenoate (n-C18:1) => AMP + Octadecenoyl-CoA (n-C18:1CoA) + Diphosphate  (cytoplasm)
   Genes: B319_RS0100285 or B319_RS0120280 or B319_RS0109940 or B319_RS0119595 or B319_RS0100290

75. fatty-acid--CoA ligase (ANTEISO15), EC 6.2.1.3
   ATP + Coenzyme A + Fatty acid (Anteiso-C15:0) <=> fa4coa,Anteiso-C15:0 CoA Anteisopentadecanoyl-CoA + AMP + Diphosphate  (cytoplasm)
   Genes: B319_RS0100290 or B319_RS0119595 or B319_RS0100285 or B319_RS0120280 or B319_RS0109940

76. fatty-acid--CoA ligase (ANTEISO17), EC 6.2.1.3
   ATP + Coenzyme A + Fatty acid (Anteiso-C17:0) <=> fa12coa,Anteiso-C17:0 CoA Anteisoheptadecanoyl-CoA + AMP + Diphosphate  (cytoplasm)
   Genes: B319_RS0100285 or B319_RS0120280 or B319_RS0109940 or B319_RS0100290 or B319_RS0119595

77. fatty-acid--CoA ligase (ISO14), EC 6.2.1.3
   ATP + Coenzyme A + Fatty acid (Iso-C14:0) <=> AMP + fa1coa,Iso-C14:0 CoA Isotetradecanoyl-CoA + Diphosphate  (cytoplasm)
   Genes: B319_RS0119595 or B319_RS0100290 or B319_RS0109940 or B319_RS0120280 or B319_RS0100285

78. fatty-acid--CoA ligase (ISO15), EC 6.2.1.3
   ATP + Coenzyme A + Fatty acid (Iso-C15:0) <=> AMP + fa3coa,Iso-C15:0 CoA Isopentadecanoyl-CoA + Diphosphate  (cytoplasm)
   Genes: B319_RS0100290 or B319_RS0119595 or B319_RS0120280 or B319_RS0100285 or B319_RS0109940

79. fatty-acid--CoA ligase (ISO16), EC 6.2.1.3
   ATP + Coenzyme A + Fatty acid (iso-C16:0) <=> AMP + fa6coa,Iso-C16:0 CoA Isohexadecanoyl-CoA + Diphosphate  (cytoplasm)
   Genes: B319_RS0109940 or B319_RS0100285 or B319_RS0120280 or B319_RS0100290 or B319_RS0119595

80. fatty-acid--CoA ligase (ISO17), EC 6.2.1.3
   ATP + Coenzyme A + Fatty acid (Iso-C17:0) <=> AMP + fa11coa, Iso-C17:0 CoA Isoheptadecanoyl-CoA + Diphosphate  (cytoplasm)
   Genes: B319_RS0100290 or B319_RS0119595 or B319_RS0100285 or B319_RS0120280 or B319_RS0109940

81. 3-hydroxyacyl-CoA dehydrogenase (acetoacetyl-CoA), EC 1.1.1.35
   Acetoacetyl-CoA + proton + Nicotinamide adenine dinucleotide - reduced <=> (S)-3-hydroxybutanoyl-CoA(4-) + Nicotinamide adenine dinucleotide  (cytoplasm)
   Genes: B319_RS0118590 and (B319_RS0119560 or B319_RS0120755 or B319_RS0104580 or B319_RS0104830 or B319_RS0121665)

82. 3-hydroxyacyl-CoA dehydratase (3-hydroxybutanoyl-CoA), EC 4.2.1.17
   (S)-3-hydroxybutanoyl-CoA(4-) <=> crotonoyl-CoA(4-) + Water  (cytoplasm)
   Genes: B319_RS0120755 or B319_RS0104830 or B319_RS0119560

83. 3-hydroxyacyl-CoA dehydrogenase (3-oxohexanoyl-CoA), EC 1.1.1.35
   3-Oxohexanoyl-CoA + proton + Nicotinamide adenine dinucleotide - reduced <=> (S)-3-Hydroxyhexanoyl-CoA + Nicotinamide adenine dinucleotide  (cytoplasm)
   Genes: (B319_RS0120755 or B319_RS0104580 or B319_RS0104830 or B319_RS0121665 or B319_RS0119560) and B319_RS0118590

84. 3-hydroxyacyl-CoA dehydrogenase (3-oxooctanoyl-CoA), EC 1.1.1.35
   3-Oxooctanoyl-CoA + proton + Nicotinamide adenine dinucleotide - reduced <=> (S)-3-Hydroxyoctanoyl-CoA + Nicotinamide adenine dinucleotide  (cytoplasm)
   Genes: B319_RS0118590 and (B319_RS0119560 or B319_RS0120755 or B319_RS0104580 or B319_RS0104830 or B319_RS0121665)

85. 3-hydroxyacyl-CoA dehydratase (3-hydroxyoctanoyl-CoA), EC 4.2.1.17
   (S)-3-Hydroxyoctanoyl-CoA <=> Water + trans-Oct-2-enoyl-CoA  (cytoplasm)
   Genes: B319_RS0119560 or B319_RS0104830 or B319_RS0120755

86. 3-hydroxyacyl-CoA dehydrogenase (3-oxodecanoyl-CoA), EC 1.1.1.35
   3-Oxodecanoyl-CoA + proton + Nicotinamide adenine dinucleotide - reduced <=> (S)-3-Hydroxydecanoyl-CoA + Nicotinamide adenine dinucleotide  (cytoplasm)
   Genes: (B319_RS0119560 or B319_RS0120755 or B319_RS0121665 or B319_RS0104830 or B319_RS0104580) and B319_RS0118590

87. 3-hydroxyacyl-CoA dehydratase (3-hydroxydecanoyl-CoA), EC 4.2.1.17
   (S)-3-Hydroxydecanoyl-CoA <=> trans-Dec-2-enoyl-CoA + Water  (cytoplasm)
   Genes: B319_RS0104830 or B319_RS0120755 or B319_RS0119560

88. 3-hydroxyacyl-CoA dehydrogenase (3-oxododecanoyl-CoA), EC 1.1.1.35
   3-Oxododecanoyl-CoA + proton + Nicotinamide adenine dinucleotide - reduced <=> (S)-3-Hydroxydodecanoyl-CoA + Nicotinamide adenine dinucleotide  (cytoplasm)
   Genes: B319_RS0118590 and (B319_RS0119560 or B319_RS0121665 or B319_RS0104580 or B319_RS0104830 or B319_RS0120755)

89. 3-hydroxyacyl-CoA dehydratase (3-hydroxydodecanoyl-CoA), EC 4.2.1.17
   (S)-3-Hydroxydodecanoyl-CoA <=> trans-Dodec-2-enoyl-CoA + Water  (cytoplasm)
   Genes: B319_RS0104830 or B319_RS0120755 or B319_RS0119560

90. 3-hydroxyacyl-CoA dehydrogenase (3-oxotetradecanoyl-CoA), EC 1.1.1.35
   3-Oxotetradecanoyl-CoA + proton + Nicotinamide adenine dinucleotide - reduced <=> (S)-3-Hydroxytetradecanoyl-CoA + Nicotinamide adenine dinucleotide  (cytoplasm)
   Genes: (B319_RS0119560 or B319_RS0120755 or B319_RS0121665 or B319_RS0104580 or B319_RS0104830) and B319_RS0118590

91. 3-hydroxyacyl-CoA dehydratase (3-hydroxytetradecanoyl-CoA), EC 4.2.1.17
   (S)-3-Hydroxytetradecanoyl-CoA <=> Water + trans-Tetradec-2-enoyl-CoA  (cytoplasm)
   Genes: B319_RS0119560 or B319_RS0120755 or B319_RS0104830

92. 3-hydroxyacyl-CoA dehydrogenase (3-oxohexadecanoyl-CoA), EC 1.1.1.35
   3-oxopalmitoyl-CoA(4-) + proton + Nicotinamide adenine dinucleotide - reduced <=> (S)-3-Hydroxyhexadecanoyl-CoA + Nicotinamide adenine dinucleotide  (cytoplasm)
   Genes: B319_RS0118590 and (B319_RS0119560 or B319_RS0121665 or B319_RS0104580 or B319_RS0104830 or B319_RS0120755)

93. 3-hydroxyacyl-CoA dehydratase (3-hydroxyhexadecanoyl-CoA), EC 4.2.1.17
   (S)-3-Hydroxyhexadecanoyl-CoA <=> Water + trans-Hexadec-2-enoyl-CoA  (cytoplasm)
   Genes: B319_RS0104830 or B319_RS0120755 or B319_RS0119560

94. 3-hydroxyadipyl-CoA dehydrogenase (NADH), EC 1.1.1.35
   (3S)-3-Hydroxyadipyl-CoA + Nicotinamide adenine dinucleotide => proton + Nicotinamide adenine dinucleotide - reduced + 3-Oxoadipyl-CoA  (cytoplasm)
   Genes: (B319_RS0119560 or B319_RS0121665 or B319_RS0104830 or B319_RS0104580 or B319_RS0120755) and B319_RS0118590

95. beta-ketoacyl-ACP synthase, EC 2.3.1.41
   Acetyl-ACP + proton + Malonyl-[acyl-carrier protein] => acyl carrier protein + Acetoacetyl-ACP + Carbon dioxide  (cytoplasm)
   Genes: (B319_RS0112550 and B319_RS0105425) or B319_RS0121770

96. 3-oxoacyl-[acyl-carrier-protein] reductase (n-C4:0), EC 1.1.1.100
   Acetoacetyl-ACP + proton + Nicotinamide adenine dinucleotide phosphate - reduced <=> (3R)-3-Hydroxyacyl-[acyl-carrier protein] + Nicotinamide adenine dinucleotide phosphate  (cytoplasm)
   Genes: B319_RS0108445 or B319_RS0102320 or B319_RS0109395 or B319_RS0115565 or B319_RS0106425 or B319_RS0122390 or B319_RS0105415

97. 3-hydroxyacyl-[acyl-carrier-protein] dehydratase (n-C4:0), EC 4.2.1.59
   (3R)-3-Hydroxyacyl-[acyl-carrier protein] => But-2-enoyl-[acyl-carrier protein] + Water  (cytoplasm)

98. enoyl-[acyl-carrier-protein] reductase (NADH) (n-C4:0), EC 1.3.1.9
   But-2-enoyl-[acyl-carrier protein] + proton + Nicotinamide adenine dinucleotide - reduced => Butyryl-ACP (n-C4:0ACP) + Nicotinamide adenine dinucleotide  (cytoplasm)
   Genes: B319_RS0106010

99. 3-oxoacyl-[acyl-carrier-protein] synthase (n-C6:0), EC 2.3.1.41
   Butyryl-ACP (n-C4:0ACP) + proton + Malonyl-[acyl-carrier protein] => 3-Oxohexanoyl-[acyl-carrier protein] + acyl carrier protein + Carbon dioxide  (cytoplasm)
   Genes: (B319_RS0112550 and B319_RS0105425) or B319_RS0121770

100. 3-oxoacyl-[acyl-carrier-protein] reductase (n-C6:0), EC 1.1.1.100
   3-Oxohexanoyl-[acyl-carrier protein] + proton + Nicotinamide adenine dinucleotide phosphate - reduced <=> (R)-3-Hydroxyhexanoyl-[acyl-carrier protein] + Nicotinamide adenine dinucleotide phosphate  (cytoplasm)
   Genes: B319_RS0108445 or B319_RS0105415 or B319_RS0122390 or B319_RS0106425 or B319_RS0109395 or B319_RS0115565 or B319_RS0102320

101. 3-hydroxyacyl-[acyl-carrier-protein] dehydratase (n-C6:0), EC 4.2.1.59
   (R)-3-Hydroxyhexanoyl-[acyl-carrier protein] => Water + trans-Hex-2-enoyl-[acyl-carrier protein]  (cytoplasm)

102. enoyl-[acyl-carrier-protein] reductase (NADH) (n-C6:0), EC 1.3.1.9
   proton + Nicotinamide adenine dinucleotide - reduced + trans-Hex-2-enoyl-[acyl-carrier protein] => Hexanoyl-ACP (n-C6:0ACP) + Nicotinamide adenine dinucleotide  (cytoplasm)
   Genes: B319_RS0106010

103. 3-oxoacyl-[acyl-carrier-protein] synthase (n-C8:0), EC 2.3.1.41
   proton + Hexanoyl-ACP (n-C6:0ACP) + Malonyl-[acyl-carrier protein] => 3-Oxooctanoyl-[acyl-carrier protein] + acyl carrier protein + Carbon dioxide  (cytoplasm)
   Genes: (B319_RS0112550 and B319_RS0105425) or B319_RS0121770

104. 3-oxoacyl-[acyl-carrier-protein] reductase (n-C8:0), EC 1.1.1.100
   3-Oxooctanoyl-[acyl-carrier protein] + proton + Nicotinamide adenine dinucleotide phosphate - reduced <=> (R)-3-Hydroxyoctanoyl-[acyl-carrier protein] + Nicotinamide adenine dinucleotide phosphate  (cytoplasm)
   Genes: B319_RS0108445 or B319_RS0109395 or B319_RS0115565 or B319_RS0106425 or B319_RS0122390 or B319_RS0105415 or B319_RS0102320

105. 3-hydroxyacyl-[acyl-carrier-protein] dehydratase (n-C8:0), EC 4.2.1.59
   (R)-3-Hydroxyoctanoyl-[acyl-carrier protein] => Water + trans-Oct-2-enoyl-[acyl-carrier protein]  (cytoplasm)

106. enoyl-[acyl-carrier-protein] reductase (NADH) (n-C8:0), EC 1.3.1.9
   proton + Nicotinamide adenine dinucleotide - reduced + trans-Oct-2-enoyl-[acyl-carrier protein] => Nicotinamide adenine dinucleotide + Octanoyl-ACP (n-C8:0ACP)  (cytoplasm)
   Genes: B319_RS0106010

107. 3-oxoacyl-[acyl-carrier-protein] synthase (n-C10:0), EC 2.3.1.41
   proton + Malonyl-[acyl-carrier protein] + Octanoyl-ACP (n-C8:0ACP) => 3-Oxodecanoyl-[acyl-carrier protein] + acyl carrier protein + Carbon dioxide  (cytoplasm)
   Genes: (B319_RS0105425 and B319_RS0112550) or B319_RS0121770

108. 3-oxoacyl-[acyl-carrier-protein] reductase (n-C10:0), EC 1.1.1.100
   3-Oxodecanoyl-[acyl-carrier protein] + proton + Nicotinamide adenine dinucleotide phosphate - reduced <=> (R)-3-Hydroxydecanoyl-[acyl-carrier protein] + Nicotinamide adenine dinucleotide phosphate  (cytoplasm)
   Genes: B319_RS0102320 or B319_RS0122390 or B319_RS0106425 or B319_RS0105415 or B319_RS0115565 or B319_RS0109395 or B319_RS0108445

109. 3-hydroxyacyl-[acyl-carrier-protein] dehydratase (n-C10:0), EC 4.2.1.59
   (R)-3-Hydroxydecanoyl-[acyl-carrier protein] => Water + trans-Dec-2-enoyl-[acyl-carrier protein]  (cytoplasm)

110. enoyl-[acyl-carrier-protein] reductase (NADH) (n-C10:0), EC 1.3.1.9
   proton + Nicotinamide adenine dinucleotide - reduced + trans-Dec-2-enoyl-[acyl-carrier protein] => Decanoyl-ACP (n-C10:0ACP) + Nicotinamide adenine dinucleotide  (cytoplasm)
   Genes: B319_RS0106010

111. 3-oxoacyl-[acyl-carrier-protein] synthase (n-C12:0), EC 2.3.1.41
   Decanoyl-ACP (n-C10:0ACP) + proton + Malonyl-[acyl-carrier protein] => 3-Oxododecanoyl-[acyl-carrier protein] + acyl carrier protein + Carbon dioxide  (cytoplasm)
   Genes: (B319_RS0112550 and B319_RS0105425) or B319_RS0121770

112. 3-oxoacyl-[acyl-carrier-protein] reductase (n-C12:0), EC 1.1.1.100
   3-Oxododecanoyl-[acyl-carrier protein] + proton + Nicotinamide adenine dinucleotide phosphate - reduced <=> (R)-3-Hydroxydodecanoyl-[acyl-carrier protein] + Nicotinamide adenine dinucleotide phosphate  (cytoplasm)
   Genes: B319_RS0102320 or B319_RS0122390 or B319_RS0106425 or B319_RS0105415 or B319_RS0115565 or B319_RS0109395 or B319_RS0108445

113. 3-hydroxyacyl-[acyl-carrier-protein] dehydratase (n-C12:0), EC 4.2.1.59
   (R)-3-Hydroxydodecanoyl-[acyl-carrier protein] => Water + trans-Dodec-2-enoyl-[acyl-carrier protein]  (cytoplasm)

114. enoyl-[acyl-carrier-protein] reductase (NADH) (n-C12:0), EC 1.3.1.9
   proton + Nicotinamide adenine dinucleotide - reduced + trans-Dodec-2-enoyl-[acyl-carrier protein] => Dodecanoyl-ACP (n-C12:0ACP) + Nicotinamide adenine dinucleotide  (cytoplasm)
   Genes: B319_RS0106010

115. 3-oxoacyl-[acyl-carrier-protein] synthase (n-C14:0), EC 2.3.1.41
   Dodecanoyl-ACP (n-C12:0ACP) + proton + Malonyl-[acyl-carrier protein] => 3-Oxotetradecanoyl-[acyl-carrier protein] + acyl carrier protein + Carbon dioxide  (cytoplasm)
   Genes: (B319_RS0105425 and B319_RS0112550) or B319_RS0121770

116. 3-oxoacyl-[acyl-carrier-protein] reductase (n-C14:0), EC 1.1.1.100
   3-Oxotetradecanoyl-[acyl-carrier protein] + proton + Nicotinamide adenine dinucleotide phosphate - reduced <=> (R)-3-Hydroxytetradecanoyl-[acyl-carrier protein] + Nicotinamide adenine dinucleotide phosphate  (cytoplasm)
   Genes: B319_RS0102320 or B319_RS0122390 or B319_RS0106425 or B319_RS0105415 or B319_RS0109395 or B319_RS0115565 or B319_RS0108445

117. 3-hydroxyacyl-[acyl-carrier-protein] dehydratase (n-C14:0), EC 4.2.1.59
   (R)-3-Hydroxytetradecanoyl-[acyl-carrier protein] => Water + trans-Tetradec-2-enoyl-[acyl-carrier protein]  (cytoplasm)

118. enoyl-[acyl-carrier-protein] reductase (NADH) (n-C14:0), EC 1.3.1.9
   proton + Nicotinamide adenine dinucleotide - reduced + trans-Tetradec-2-enoyl-[acyl-carrier protein] => Myristoyl-ACP (n-C14:0ACP) + Nicotinamide adenine dinucleotide  (cytoplasm)
   Genes: B319_RS0106010

119. 3-oxoacyl-[acyl-carrier-protein] synthase (n-C16:0), EC 2.3.1.41
   proton + Malonyl-[acyl-carrier protein] + Myristoyl-ACP (n-C14:0ACP) => 3-Oxohexadecanoyl-[acyl-carrier protein] + acyl carrier protein + Carbon dioxide  (cytoplasm)
   Genes: (B319_RS0105425 and B319_RS0112550) or B319_RS0121770

120. 3-oxoacyl-[acyl-carrier-protein] reductase (n-C16:0), EC 1.1.1.100
   3-Oxohexadecanoyl-[acyl-carrier protein] + proton + Nicotinamide adenine dinucleotide phosphate - reduced <=> R-3-hydroxypalmitoyl-[acyl-carrier protein] + Nicotinamide adenine dinucleotide phosphate  (cytoplasm)
   Genes: B319_RS0108445 or B319_RS0102320 or B319_RS0106425 or B319_RS0122390 or B319_RS0105415 or B319_RS0109395 or B319_RS0115565

121. 3-hydroxyacyl-[acyl-carrier-protein] dehydratase (n-C16:0), EC 4.2.1.59
   R-3-hydroxypalmitoyl-[acyl-carrier protein] => Water + trans-Hexadec-2-enoyl-[acyl-carrier protein]  (cytoplasm)

122. enoyl-[acyl-carrier-protein] reductase (NADH) (n-C16:0), EC 1.3.1.9
   proton + Nicotinamide adenine dinucleotide - reduced + trans-Hexadec-2-enoyl-[acyl-carrier protein] => Nicotinamide adenine dinucleotide + Palmitoyl-ACP (n-C16:0ACP)  (cytoplasm)
   Genes: B319_RS0106010

123. 3-oxoacyl-[acyl-carrier-protein] synthase (n-C18:0), EC 2.3.1.41
   proton + Malonyl-[acyl-carrier protein] + Palmitoyl-ACP (n-C16:0ACP) => 3-Oxooctadecanoyl-[acyl-carrier protein] + acyl carrier protein + Carbon dioxide  (cytoplasm)
   Genes: B319_RS0105425 and B319_RS0112550

124. 3-oxoacyl-[acyl-carrier-protein] reductase (n-C18:0), EC 1.1.1.100
   3-Oxooctadecanoyl-[acyl-carrier protein] + proton + Nicotinamide adenine dinucleotide phosphate - reduced <=> (R)-3-Hydroxyoctadecanoyl-[acyl-carrier protein] + Nicotinamide adenine dinucleotide phosphate  (cytoplasm)
   Genes: B319_RS0105415 or B319_RS0122390 or B319_RS0106425 or B319_RS0109395 or B319_RS0115565 or B319_RS0102320 or B319_RS0108445

125. 3-hydroxyacyl-[acyl-carrier-protein] dehydratase (n-C18:0), EC 4.2.1.59
   (R)-3-Hydroxyoctadecanoyl-[acyl-carrier protein] => Water + trans-octadec-2-enoyl-[acyl-carrier protein]  (cytoplasm)

126. enoyl-[acyl-carrier-protein] reductase (NADH) (n-C18:0), EC 1.3.1.9
   proton + Nicotinamide adenine dinucleotide - reduced + trans-octadec-2-enoyl-[acyl-carrier protein] => Nicotinamide adenine dinucleotide + Octadecanoyl-ACP (n-C18:0ACP)  (cytoplasm)
   Genes: B319_RS0106010

Genes: B319_RS0102320, B319_RS0122390, B319_RS0106425, B319_RS0105415, B319_RS0115565, B319_RS0109395, B319_RS0108445, B319_RS0105425, B319_RS0112550, B319_RS0121770, B319_RS0106010, B319_RS0120755, B319_RS0104830, B319_RS0119560, B319_RS0118590, B319_RS0119595, B319_RS0100290, B319_RS0100285, B319_RS0120280, B319_RS0109940, B319_RS0104580, B319_RS0121665